Selenoamino acid metabolism in an organism or community that the file does not name
Subsystem of SRR9219865.asm1 (Gibbons-Lab/2021_microbiome_course_data), a genome-scale metabolic model of an organism or community that the file does not name. It holds 6 reactions and 7 genes.
The model file names no subsystems; reactions are grouped by the subsystem or pathway that their identifiers have in BiGG, VMH, KEGG or MetaCyc, so a group may be only a fragment of its pathway.

- H2O + Se-Adenosylselenohomocysteine -> Adenosine + Selenohomocysteine in the cytosol. Se-Adenosylselenohomocysteine hydrolase (EC 3.3.1.1), encoded by k141_560_1.
- H2O + Se-Adenosylselenohomocysteine <-> Adenosine + Selenohomocysteine in the cytosol. Se-Adenosylselenohomocysteine hydrolase (EC 3.3.1.1), encoded by k141_560_1.
- ATP + H+ + Selenate -> Adenylylselenate + Diphosphate in the cytosol. Selenate adenylyltransferase (EC 2.7.7.4), encoded by k141_244_97 or (k141_244_98 and k141_244_99).
- Adenylylselenate + ATP -> 3'-Phosphoadenylylselenate + ADP + H+ in the cytosol. Adenylyl-selenate kinase (EC 2.7.1.25), encoded by k141_244_97 or (k141_244_98 and k141_244_99).
- O-Acetyl-L-serine + Selenide -> Acetate + Selenocysteine in the cytosol. O3-Acetyl-L-serine acetate-lyase (adding hydrogen sulfide), cytosol (EC 2.5.1.47), encoded by k141_1466_12 or k141_1466_18.
- Nicotinamide adenine dinucleotide phosphate - reduced + Selenocysteine -> L-Alanine + Nicotinamide adenine dinucleotide phosphate + Selenide in the cytosol. Selenocysteine lyase (nadph), encoded by k141_1383_16.

Genes: k141_1466_12, k141_1466_18, k141_244_97, k141_244_98, k141_244_99, k141_560_1, k141_1383_16